1334_or_mb1_mdr_rdr_dp_mb2_lib_bz_fix (JorgeAEP/JorgeEspejel_MasterThesis): Alternate Carbon Metabolism
Organism: an organism or community that the file does not name
130 reactions and 156 genes.
The model file names no subsystems; reactions are grouped by the subsystem or pathway that their identifiers have in BiGG, VMH, KEGG or MetaCyc, so a group may be only a fragment of its pathway.

1. 2-dehydro-D-gluconate reductase (NADH) (2DGLCNRx)
   2-Dehydro-D-gluconate + H+ + Nicotinamide adenine dinucleotide - reduced => D-Gluconate + Nicotinamide adenine dinucleotide  (cytosol)
   Genes: BIPGIN_01507

2. 5-keto-D-gluconate 5-reductase (5DKGR)
   D-Gluconate + Nicotinamide adenine dinucleotide <=> 5-Dehydro-D-gluconate + H+ + Nicotinamide adenine dinucleotide - reduced  (cytosol)
   Genes: BIPGIN_03397 or BIPGIN_04093

3. 5-dehydro-D-gluconate reductase (5DGLCNR), EC 1.1.1.69
   5-Dehydro-D-gluconate + H+ + Nicotinamide adenine dinucleotide phosphate - reduced => D-Gluconate + Nicotinamide adenine dinucleotide phosphate  (cytosol)
   Genes: BIPGIN_03397

4. Gluconokinase (GNK), EC 2.7.1.12
   ATP + D-Gluconate => 6-Phospho-D-gluconate + ADP + H+  (cytosol)
   Genes: BIPGIN_01008 or BIPGIN_03092

5. Phosphogluconate phosphatase (GNP)
   6-Phospho-D-gluconate + H2O => D-Gluconate + Phosphate  (cytosol)
   Genes: BIPGIN_00340

6. L-idonate 5-dehydrogenase (IDOND), EC 1.1.1.264, 1.1.1.366
   5-Dehydro-D-gluconate + H+ + Nicotinamide adenine dinucleotide - reduced <=> L-Idonate + Nicotinamide adenine dinucleotide  (cytosol)

7. 2-dehydro-D-gluconate reductase (NADPH) (2DGLCNRy), EC 1.1.1.215
   2-Dehydro-D-gluconate + H+ + Nicotinamide adenine dinucleotide phosphate - reduced => D-Gluconate + Nicotinamide adenine dinucleotide phosphate  (cytosol)
   Genes: BIPGIN_01507

8. 2hh24dd hydratase (2HH24DDH1)
   2-Hydroxyhepta-2-4-dienedioate + H2O => 2,4-Dihydroxyhept-2-enedioate  (cytosol)
   Genes: BIPGIN_02255

9. 2,4-dihydroxyhept-2-ene-1,7-dioic acid aldolase (DHEDAA), EC 4.1.2.52
   2,4-Dihydroxyhept-2-enedioate => Pyruvate + Succinic semialdehyde  (cytosol)
   Genes: BIPGIN_02254

10. Methylisocitrate lyase (MCITL2), EC 4.1.3.30
   Methylisocitrate <=> Pyruvate + Succinate  (cytosol)
   Genes: BIPGIN_00928 or BIPGIN_04627

11. 2-Inosose dehydratase (2INSD), EC 4.2.1.44
   2-Inosose => D-2,3-Diketo 4-deoxy-epi-inositol + H2O  (cytosol)
   Genes: BIPGIN_00698

12. Alpha-amylase (periplasm) (AAMYLpp)
   1,4-alpha-D-glucan => Maltohexaose  (periplasm)
   Genes: BIPGIN_01239

13. Alcohol dehydrogenase (butanol) (ALCD4), EC 1.1.1.-
   Butanol + Nicotinamide adenine dinucleotide <=> Butanal + H+ + Nicotinamide adenine dinucleotide - reduced  (cytosol)
   Genes: BIPGIN_04241

14. Aldehyde dehydrogenase (butanal, NAD) (ALDD4)
   Butanal + H2O + Nicotinamide adenine dinucleotide => Butyrate (n-C4:0) + 2 H+ + Nicotinamide adenine dinucleotide - reduced  (cytosol)
   Genes: BIPGIN_04288 or BIPGIN_04316

15. Acetyl-CoA:butyrate-CoA transferase (BUTCT), EC 2.8.3.8
   Acetyl-CoA + Butyrate (n-C4:0) => Acetate + Butanoyl-CoA  (cytosol)
   Genes: BIPGIN_01028 and BIPGIN_01651

16. Aldehyde dehydrogenase (phenylacetaldehyde, NAD) (ALDD19xr), EC 1.2.1.39, 1.2.1.5
   H2O + Nicotinamide adenine dinucleotide + Phenylacetaldehyde <=> 2 H+ + Nicotinamide adenine dinucleotide - reduced + Phenylacetic acid  (cytosol)
   Genes: BIPGIN_03495 or BIPGIN_03919 or BIPGIN_04316

17. Phenylacetate-CoA ligase (PACCOAL), EC 6.2.1.30
   ATP + Coenzyme A + Phenylacetic acid => AMP + Phenylacetyl-CoA + Diphosphate  (cytosol)
   Genes: BIPGIN_01320 or BIPGIN_02561

18. Ring 1,2-phenylacetyl-CoA epoxidase (NADPH) (PACCOAE)
   H+ + Nicotinamide adenine dinucleotide phosphate - reduced + O2 + Phenylacetyl-CoA => H2O + Nicotinamide adenine dinucleotide phosphate + Ring 1,2-epoxyphenylacetyl-CoA  (cytosol)
   Genes: (BIPGIN_02591 and BIPGIN_02592 and BIPGIN_02594 and BIPGIN_02595) or (BIPGIN_02591 and BIPGIN_02592 and BIPGIN_02593 and BIPGIN_02594 and BIPGIN_02595)

19. Ring 1,2-epoxyphenylacetyl-CoA isomerase (oxepin-CoA forming) (REPHACCOAI)
   Ring 1,2-epoxyphenylacetyl-CoA <=> 2-oxepin-2(3H)-ylideneacetyl-CoA  (cytosol)
   Genes: BIPGIN_02596

20. Oxepin-CoA hydrolase/ 3-oxo-5,6-dehydrosuberyl-CoA semialdehyde dehydrogenase (NADP+) (OXCOAHDH)
   2-oxepin-2(3H)-ylideneacetyl-CoA + 2 H2O + Nicotinamide adenine dinucleotide phosphate => 3-oxo-5,6-dehydrosuberyl-CoA + 2 H+ + Nicotinamide adenine dinucleotide phosphate - reduced  (cytosol)
   Genes: BIPGIN_02550

21. 3-oxo-5,6-dehydrosuberyl-CoA thiolase (OXDHCOAT), EC 2.3.1.223
   3-oxo-5,6-dehydrosuberyl-CoA + Coenzyme A => 2,3-dehydroadipyl-CoA + Acetyl-CoA  (cytosol)
   Genes: BIPGIN_02536 or (BIPGIN_02536 and BIPGIN_02596)

22. 2,3-dehydroadipyl-CoA hydratase (DHACOAH), EC 4.2.1.17
   2,3-dehydroadipyl-CoA + H2O <=> (3S)-3-Hydroxyadipyl-CoA  (cytosol)
   Genes: BIPGIN_03935 or BIPGIN_04495

23. 3-hydroxyadipyl-CoA dehydrogenase (NAD+) (HADPCOADH3), EC 1.1.1.157, 1.1.1.35
   (3S)-3-Hydroxyadipyl-CoA + Nicotinamide adenine dinucleotide <=> H+ + Nicotinamide adenine dinucleotide - reduced + 3-Oxoadipyl-CoA  (cytosol)

24. Acetyl-CoA:hexanoate-CoA transferase (HXCT), EC 2.8.3.8
   Acetyl-CoA + Hexanoate (n-C6:0) => Acetate + Hexanoyl-CoA (n-C6:0CoA)  (cytosol)
   Genes: BIPGIN_01028 and BIPGIN_01651

25. Phenylacetyl-CoA thioesterase (PACOAT)
   H2O + Phenylacetyl-CoA => Coenzyme A + H+ + Phenylacetic acid  (cytosol)
   Genes: BIPGIN_02562

26. Allantoate amidohydrolase (ALLTAMH), EC 3.5.3.9
   Allantoate + 2 H2O + 2 H+ => CO2 + 2 Ammonium + (-)-Ureidoglycolate  (cytosol)
   Genes: BIPGIN_02275 or BIPGIN_02358

27. L-arabinose isomerase (ARAI), EC 5.3.1.4, 5.3.1.5
   L-Arabinose <=> L-Ribulose  (cytosol)
   Genes: BIPGIN_01301

28. L-ribulokinase (L-ribulose) (RBK_L1), EC 2.7.1.16
   ATP + L-Ribulose => ADP + H+ + L-Ribulose 5-phosphate  (cytosol)
   Genes: BIPGIN_01303

29. L-ribulose-phosphate 4-epimerase (RBP4E), EC 5.1.3.4
   L-Ribulose 5-phosphate <=> D-Xylulose 5-phosphate  (cytosol)
   Genes: BIPGIN_01302

30. 6-phospho-beta-glucosidase (BGLA1)
   H2O + 6-Phospho-beta-D-glucosyl-(1,4)-D-glucose => D-Glucose 6-phosphate + D-Glucose  (cytosol)
   Genes: BIPGIN_02929

31. Phosphoglucomutase (PGMT), EC 5.4.2.2, 5.4.2.5, 5.4.2.8
   D-Glucose 1-phosphate <=> D-Glucose 6-phosphate  (cytosol)
   Genes: BIPGIN_01191 or BIPGIN_01379 or BIPGIN_02354

32. Alpha,alpha-trehalose-phosphate synthase (UDP-forming) (TRE6PS), EC 2.4.1.15
   D-Glucose 6-phosphate + UDPglucose => H+ + Alpha,alpha'-Trehalose 6-phosphate + UDP  (cytosol)
   Genes: BIPGIN_00779

33. Trehalose-6-phosphate hydrolase (TRE6PH), EC 3.2.1.122, 3.2.1.93
   H2O + Alpha,alpha'-Trehalose 6-phosphate => D-Glucose 6-phosphate + D-Glucose  (cytosol)
   Genes: BIPGIN_00588 or BIPGIN_02656

34. Xylose isomerase (XYLI2), EC 5.3.1.5
   D-Glucose <=> D-Fructose  (cytosol)
   Genes: BIPGIN_03422

35. Hexokinase (D-fructose:ATP) (HEX7), EC 2.7.1.1, 2.7.1.4
   ATP + D-Fructose => ADP + D-Fructose 6-phosphate + H+  (cytosol)
   Genes: BIPGIN_01404 or BIPGIN_01959 or BIPGIN_02197

36. D-fructose 6-phosphate phosphatase (F6PP)
   D-Fructose 6-phosphate + H2O => D-Fructose + Phosphate  (cytosol)
   Genes: BIPGIN_00871 or BIPGIN_01367 or BIPGIN_01401

37. Mannitol-1-phosphate 5-dehydrogenase (M1PD), EC 1.1.1.17
   D-Mannitol 1-phosphate + Nicotinamide adenine dinucleotide <=> D-Fructose 6-phosphate + H+ + Nicotinamide adenine dinucleotide - reduced  (cytosol)
   Genes: BIPGIN_01721

38. Mannose-6-phosphate isomerase (MAN6PI), EC 5.3.1.8
   D-Mannose 6-phosphate <=> D-Fructose 6-phosphate  (cytosol)
   Genes: BIPGIN_00325 or BIPGIN_01237

39. Trehalose-phosphatase (TRE6PP), EC 3.1.3.12
   H2O + Alpha,alpha'-Trehalose 6-phosphate => Phosphate + Trehalose  (cytosol)
   Genes: BIPGIN_00780 or BIPGIN_01157

40. Maltose trehalose isomerase (MTI), EC 5.4.99.16
   Trehalose <=> Maltose  (cytosol)
   Genes: BIPGIN_00796 or BIPGIN_01635

41. Amylomaltase (maltotriose) (AMALT1), EC 2.4.1.25
   Maltose + Maltotriose => D-Glucose + Maltotetraose  (cytosol)
   Genes: BIPGIN_03729

42. Amylomaltase (maltotetraose) (AMALT2), EC 2.4.1.25
   Maltose + Maltotetraose => D-Glucose + Maltopentaose  (cytosol)
   Genes: BIPGIN_03729

43. Amylomaltase (maltopentaose) (AMALT3), EC 2.4.1.25
   Maltose + Maltopentaose => D-Glucose + Maltohexaose  (cytosol)
   Genes: BIPGIN_03729

44. Amylomaltase (maltohexaose) (AMALT4), EC 2.4.1.25
   Maltose + Maltohexaose => D-Glucose + Maltoheptaose  (cytosol)
   Genes: BIPGIN_03729

45. Maltodextrin glucosidase (maltoheptaose) (MLTG5), EC 3.2.1.20
   H2O + Maltoheptaose => D-Glucose + Maltohexaose  (cytosol)
   Genes: BIPGIN_00588 or BIPGIN_00784

46. Maltodextrin glucosidase (maltohexaose) (MLTG4), EC 3.2.1.20
   H2O + Maltohexaose => D-Glucose + Maltopentaose  (cytosol)
   Genes: BIPGIN_00588 or BIPGIN_00784

47. Maltodextrin glucosidase (maltopentaose) (MLTG3), EC 3.2.1.20, 3.2.1.74
   H2O + Maltopentaose => D-Glucose + Maltotetraose  (cytosol)
   Genes: BIPGIN_00588 or BIPGIN_00784

48. Maltodextrin glucosidase (maltotetraose) (MLTG2)
   H2O + Maltotetraose => D-Glucose + Maltotriose  (cytosol)
   Genes: BIPGIN_00588 or BIPGIN_00784

49. Maltodextrin glucosidase (maltotriose) (MLTG1), EC 3.2.1.20
   H2O + Maltotriose => D-Glucose + Maltose  (cytosol)
   Genes: BIPGIN_00588 or BIPGIN_00784

50. TREP
   Phosphate + Trehalose => D-Glucose 1-phosphate + D-Glucose  (cytosol)
   Genes: BIPGIN_01190

51. 3,5-cyclic-nucleotide phosphodiesterase (CDGUNPD)
   H2O + Cyclic diguanosine monophosphate => H+ + 5-Phosphoguanylyl(3->5)guanosine  (cytosol)
   Genes: BIPGIN_00743 or BIPGIN_00865 or BIPGIN_01399 or BIPGIN_02016 or BIPGIN_03746 or BIPGIN_03747 or BIPGIN_04376

52. 2-Deoxy-5-Keto-D-gluconate kinase (D5KGK), EC 2.7.1.92
   ATP + 2-Deoxy-5-keto-D-gluconic acid => ADP + 2-Deoxy-5-keto-D-gluconic acid 6-phosphate + H+  (cytosol)
   Genes: BIPGIN_00684 or BIPGIN_00702

53. 2-Deoxy-5-keto-D-gluconate 6-phosphate aldolase (D5KGPA), EC 4.1.2.29
   2-Deoxy-5-keto-D-gluconic acid 6-phosphate => Dihydroxyacetone phosphate + Malonate semialdehyde  (cytosol)

54. Alkaline phosphatase (ALKP), EC 3.1.3.1, 3.1.3.2
   Dihydroxyacetone phosphate + H2O => Dihydroxyacetone + Phosphate  (cytosol)
   Genes: BIPGIN_01431

55. Dihydroxyacetone phosphotransferase (DHAPT), EC 2.7.1.121
   Dihydroxyacetone + Phosphoenolpyruvate => Dihydroxyacetone phosphate + Pyruvate  (cytosol)
   Genes: BIPGIN_01199 and BIPGIN_01333 and BIPGIN_01334 and BIPGIN_01335

56. Rhamnulose-1-phosphate aldolase (RMPA), EC 4.1.2.19
   L-Rhamnulose 1-phosphate <=> Dihydroxyacetone phosphate + L-Lactaldehyde  (cytosol)

57. Tagatose-bisphosphate aldolase (TGBPA), EC 4.1.2.40
   D-Tagatose 1,6-biphosphate <=> Dihydroxyacetone phosphate + Glyceraldehyde 3-phosphate  (cytosol)
   Genes: BIPGIN_01221

58. Glyceraldehyde-3-phosphate phosphatase (GAPP)
   Glyceraldehyde 3-phosphate + H2O => D-Glyceraldehyde + Phosphate  (cytosol)
   Genes: BIPGIN_03708

59. Alcohol dehydrogenase (glycerol) (ALCD19), EC 1.1.1.21, 1.1.1.72
   D-Glyceraldehyde + H+ + Nicotinamide adenine dinucleotide - reduced <=> Glycerol + Nicotinamide adenine dinucleotide  (cytosol)
   Genes: BIPGIN_00188 or BIPGIN_00437 or BIPGIN_01040 or BIPGIN_02730 or BIPGIN_04148 or BIPGIN_04241 or BIPGIN_04289 or BIPGIN_04308

60. Glycerol kinase (GLYK), EC 2.7.1.30
   ATP + Glycerol => ADP + Glycerol 3-phosphate + H+  (cytosol)
   Genes: BIPGIN_03622

61. Glycerol-3-phosphatase (G3PT), EC 3.1.3.2, 3.1.3.21
   Glycerol 3-phosphate + H2O => Glycerol + Phosphate  (cytosol)
   Genes: BIPGIN_00997 or BIPGIN_04637

62. Lactaldehyde dehydrogenase (LCADi), EC 1.2.1.22
   H2O + L-Lactaldehyde + Nicotinamide adenine dinucleotide => 2 H+ + L-Lactate + Nicotinamide adenine dinucleotide - reduced  (cytosol)
   Genes: BIPGIN_00437 or BIPGIN_03495 or BIPGIN_04288 or BIPGIN_04316

63. Lacaldehyde reductase (S-propane-1,2-diol forming) (LCARS), EC 1.1.1.77
   H+ + L-Lactaldehyde + Nicotinamide adenine dinucleotide - reduced <=> (S)-Propane-1,2-diol + Nicotinamide adenine dinucleotide  (cytosol)
   Genes: BIPGIN_03495 or BIPGIN_04289

64. Propanediol dehydratase (PPDD), EC 4.2.1.28
   (S)-Propane-1,2-diol => H2O + Propanal  (cytosol)

65. Aldehyde dehydrogenase (propanal, NADP) (ALDD3y)
   H2O + Nicotinamide adenine dinucleotide phosphate + Propanal => 2 H+ + Nicotinamide adenine dinucleotide phosphate - reduced + Propionate (n-C3:0)  (cytosol)
   Genes: BIPGIN_02729

66. Propionate kinase (PPAKr), EC 2.7.2.15
   ADP + Propanoyl phosphate <=> ATP + Propionate (n-C3:0)  (cytosol)
   Genes: BIPGIN_02568

67. Lacaldehyde reductase (S-propane-1,2-diol forming) (LCARSyi)
   H+ + L-Lactaldehyde + Nicotinamide adenine dinucleotide phosphate - reduced => (S)-Propane-1,2-diol + Nicotinamide adenine dinucleotide phosphate  (cytosol)
   Genes: BIPGIN_03203

68. Diacetylchitobiose-6-phosphate hydrolase (DC6PH)
   Diacetylchitobiose-6-phosphate + H2O => N-Acetyl-D-glucosamine 6-phosphate + N-Acetyl-D-glucosamine  (cytosol)
   Genes: BIPGIN_02929

69. N-acetylglucosamine-6-phosphate deacetylase (AGDC), EC 3.5.1.25
   N-Acetyl-D-glucosamine 6-phosphate + H2O => Acetate + D-Glucosamine 6-phosphate  (cytosol)
   Genes: BIPGIN_02266

70. Glucosamine-6-phosphate deaminase (G6PDA), EC 3.5.99.6
   D-Glucosamine 6-phosphate + H2O => D-Fructose 6-phosphate + Ammonium  (cytosol)
   Genes: BIPGIN_02267 or BIPGIN_03250

71. 2,5-diketo-D-gluconate reductase (DKGLCNR1)
   2,5-diketo-D-gluconate + H+ + Nicotinamide adenine dinucleotide phosphate - reduced => 2-Dehydro-L-gulonate + Nicotinamide adenine dinucleotide phosphate  (cytosol)
   Genes: BIPGIN_00691 or BIPGIN_00831

72. 2-dehydro-L-gulonate reductase (NADH) (2DGULRx)
   2-Dehydro-L-gulonate + H+ + Nicotinamide adenine dinucleotide - reduced => L-Idonate + Nicotinamide adenine dinucleotide  (cytosol)
   Genes: BIPGIN_01507

73. 2-dehydro-L-gulonate reductase (NADPH) (2DGULRy)
   2-Dehydro-L-gulonate + H+ + Nicotinamide adenine dinucleotide phosphate - reduced => L-Idonate + Nicotinamide adenine dinucleotide phosphate  (cytosol)
   Genes: BIPGIN_01507

74. 2,5-diketo-D-gluconate reductase (NADH) (DKGLCNR2x)
   2,5-diketo-D-gluconate + H+ + Nicotinamide adenine dinucleotide - reduced => 5-Dehydro-D-gluconate + Nicotinamide adenine dinucleotide  (cytosol)
   Genes: BIPGIN_01507

75. 2,5-diketo-D-gluconate reductase (NADPH) (DKGLCNR2y), EC 1.1.1.215
   2,5-diketo-D-gluconate + H+ + Nicotinamide adenine dinucleotide phosphate - reduced => 5-Dehydro-D-gluconate + Nicotinamide adenine dinucleotide phosphate  (cytosol)
   Genes: BIPGIN_01507

76. Deoxyribokinase (DRBK), EC 2.7.1.15
   ATP + Deoxyribose => 2-Deoxy-D-ribose 5-phosphate + ADP + H+  (cytosol)
   Genes: BIPGIN_02930

77. Deoxyribose-phosphate aldolase (DRPA), EC 4.1.2.4
   2-Deoxy-D-ribose 5-phosphate => Acetaldehyde + Glyceraldehyde 3-phosphate  (cytosol)
   Genes: BIPGIN_00260

78. Aldehyde dehydrogenase (acetaldehyde, NAD) (ALDD2x), EC 1.2.1.3, 1.2.1.5
   Acetaldehyde + H2O + Nicotinamide adenine dinucleotide => Acetate + 2 H+ + Nicotinamide adenine dinucleotide - reduced  (cytosol)
   Genes: BIPGIN_00437 or BIPGIN_02277 or BIPGIN_02729 or BIPGIN_03495 or BIPGIN_03919 or BIPGIN_04092 or BIPGIN_04288 or BIPGIN_04316

79. Aldehyde dehydrogenase (acetaldehyde, NADP) (ALDD2y), EC 1.2.1.-, 1.2.1.4, 1.2.1.5
   Acetaldehyde + H2O + Nicotinamide adenine dinucleotide phosphate => Acetate + 2 H+ + Nicotinamide adenine dinucleotide phosphate - reduced  (cytosol)
   Genes: BIPGIN_01384 or BIPGIN_02277 or BIPGIN_02729 or BIPGIN_03401 or BIPGIN_03495 or BIPGIN_03919

80. D-fructose 1-phosphate phosphatase (F1PP)
   D-Fructose 1-phosphate + H2O => D-Fructose + Phosphate  (cytosol)
   Genes: BIPGIN_00871 or BIPGIN_01401

81. Beta-fructofuranosidase (FFSD), EC 3.2.1.26
   H2O + Sucrose 6-phosphate => D-Fructose + D-Glucose 6-phosphate  (cytosol)
   Genes: BIPGIN_01099 or BIPGIN_02679

82. Formyl-CoA Transferase (FORCT), EC 2.8.3.16
   Formyl-CoA(4-) + Oxalate <=> Formate + Oxalyl-CoA  (cytosol)
   Genes: BIPGIN_00433

83. Fructose-1-phosphate kinase (FRUK), EC 2.7.1.56
   ATP + D-Fructose 1-phosphate => ADP + D-Fructose 1,6-bisphosphate + H+  (cytosol)
   Genes: BIPGIN_01197

84. Glycerol-2-phosphate phosphatase (G2PP), EC 3.1.3.19
   Glycerol 2-phosphate + H2O => Glycerol + Phosphate  (cytosol)
   Genes: BIPGIN_00209 or BIPGIN_00712

85. Galactarate dehydratase (GALCTD), EC 4.2.1.42
   D-Galactarate => 5-Dehydro-4-deoxy-D-glucarate + H2O  (cytosol)
   Genes: BIPGIN_01496

86. 5-dehydro-4-deoxyglucarate aldolase (GLCRAL), EC 4.1.2.20
   5-Dehydro-4-deoxy-D-glucarate => 2-Hydroxy-3-oxopropanoate + Pyruvate  (cytosol)
   Genes: BIPGIN_00480

87. Hydroxypyruvate isomerase (HPYRI), EC 5.3.1.22
   Hydroxypyruvate <=> 2-Hydroxy-3-oxopropanoate  (cytosol)
   Genes: BIPGIN_00686 or BIPGIN_02093

88. Tartronate semialdehyde reductase (TRSARr), EC 1.1.1.60
   2-Hydroxy-3-oxopropanoate + H+ + Nicotinamide adenine dinucleotide - reduced <=> (R)-Glycerate + Nicotinamide adenine dinucleotide  (cytosol)
   Genes: BIPGIN_01223 or BIPGIN_02092 or BIPGIN_02185

89. A-galactosidase (melibiose) (GALS3), EC 3.2.1.22
   H2O + Melibiose => D-Galactose + D-Glucose  (cytosol)
   Genes: BIPGIN_00784 or BIPGIN_02409

90. Galactokinase (GALKr), EC 2.7.1.6
   ATP + D-Galactose <=> ADP + Alpha-D-Galactose 1-phosphate + H+  (cytosol)
   Genes: BIPGIN_00351

91. Gamma-glutamyl-gamma-aminobutyric acid hydrolase (GGGABAH), EC 3.5.1.94
   Gamma-glutamyl-gamma aminobutyric acid + H2O => 4-Aminobutanoate + L-Glutamate  (cytosol)
   Genes: BIPGIN_00682

92. Gamma glutamyl putrescine synthase (GGPTRCS), EC 6.3.1.11
   ATP + L-Glutamate + Putrescine => ADP + Gamma-glutamyl-putrescine + H+ + Phosphate  (cytosol)

93. Gamma glutamyl putrescine oxidase (GGPTRCO)
   Gamma-glutamyl-putrescine + H2O + O2 => Gamma-glutamyl-gamma-butyraldehyde + Hydrogen peroxide + Ammonium  (cytosol)
   Genes: BIPGIN_01262

94. Glucarate dehydratase (GLCRD), EC 4.2.1.40
   D-Glucarate => 5-Dehydro-4-deoxy-D-glucarate + H2O  (cytosol)
   Genes: BIPGIN_01494 or BIPGIN_01499

95. Galactitol-1-phosphate dehydrogenase (GLTPD), EC 1.1.1.251
   Galactitol 1-phosphate + Nicotinamide adenine dinucleotide <=> H+ + Nicotinamide adenine dinucleotide - reduced + D-Tagatose 6-phosphate  (cytosol)
   Genes: BIPGIN_02302 or BIPGIN_04240

96. Glycolate oxidase (GLYCTO2)
   Glycolate + Ubiquinone-8 => Glyoxylate + Ubiquinol-8  (cytosol)
   Genes: BIPGIN_03901

97. Glycolate oxidase (GLYCTO3)
   Glycolate + Menaquinone 8 => Glyoxylate + Menaquinol 8  (cytosol)
   Genes: BIPGIN_03901

98. Glycolate oxidase (GLYCTO4)
   2-Demethylmenaquinone 8 + Glycolate => 2-Demethylmenaquinol 8 + Glyoxylate  (cytosol)
   Genes: BIPGIN_03901

99. Glucuronate isomerase (D-galacturonate) (GUI2), EC 5.3.1.12
   D-Galacturonate <=> D-Tagaturonate  (cytosol)
   Genes: BIPGIN_01013

100. 3-phosphohydroxypyruvate phosphatase (HPYRP)
   3-Phosphohydroxypyruvate + H2O => Hydroxypyruvate + Phosphate  (cytosol)
   Genes: BIPGIN_02421

101. Hydroxypyruvate reductase (NADH) (HPYRRx), EC 1.1.1.26, 1.1.1.29, 1.1.1.81
   H+ + Hydroxypyruvate + Nicotinamide adenine dinucleotide - reduced => (R)-Glycerate + Nicotinamide adenine dinucleotide  (cytosol)
   Genes: BIPGIN_01507 or BIPGIN_02118 or BIPGIN_03395 or BIPGIN_03887 or BIPGIN_04052

102. Hydroxypyruvate reductase (NADPH) (HPYRRy), EC 1.1.1.79, 1.1.1.81
   H+ + Hydroxypyruvate + Nicotinamide adenine dinucleotide phosphate - reduced => (R)-Glycerate + Nicotinamide adenine dinucleotide phosphate  (cytosol)
   Genes: BIPGIN_01507 or BIPGIN_02118 or BIPGIN_03395 or BIPGIN_03887

103. Ketoinositol reductase (INOSR)
   2-Inosose + H+ + Nicotinamide adenine dinucleotide phosphate - reduced => Myo-Inositol + Nicotinamide adenine dinucleotide phosphate  (cytosol)
   Genes: BIPGIN_02412 or BIPGIN_04027

104. B-galactosidase (LACZ), EC 3.2.1.108, 3.2.1.23
   H2O + Lactose => D-Galactose + D-Glucose  (cytosol)
   Genes: BIPGIN_01417 or BIPGIN_01817 or BIPGIN_02474

105. B-galactosidase (LACZpp), EC 3.2.1.108, 3.2.1.23
   H2O + Lactose => D-Galactose + D-Glucose  (periplasm)

106. Malate decarboxylating oxidoreductase (decarboxylating) (MALDDH), EC 1.1.1.83
   D-Malate + Nicotinamide adenine dinucleotide => CO2 + Nicotinamide adenine dinucleotide - reduced + Pyruvate  (cytosol)
   Genes: BIPGIN_03883 or BIPGIN_04053

107. 3-Methylbutanoyl-CoA:(acceptor) 2,3-oxidoreductase (MBCOAi), EC 1.3.8.4, 1.3.8.7, 1.3.99.10
   Flavin adenine dinucleotide oxidized + Isovaleryl-CoA <=> Flavin adenine dinucleotide reduced + 3-Methylbut-2-enoyl-CoA  (cytosol)

108. 2-methylcitrate synthase (MCITS), EC 2.3.3.5
   H2O + Oxaloacetate + Propanoyl-CoA => 2-Methylcitrate + Coenzyme A + H+  (cytosol)
   Genes: BIPGIN_04628

109. 2-methylcitrate dehydratase (MCITD), EC 4.2.1.79
   2-Methylcitrate => Cis-2-Methylaconitate + H2O  (cytosol)
   Genes: BIPGIN_04626

110. 2-methylisocitrate dehydratase (MICITDr), EC 4.2.1.99
   Cis-2-Methylaconitate + H2O <=> Methylisocitrate  (cytosol)
   Genes: BIPGIN_04506

111. 1-O-Methyl-Beta-D-glucuronidase (METGLCUR)
   H2O + 1-O-methyl-Beta-D-glucuronate => D-Glucuronate + Methanol  (cytosol)
   Genes: BIPGIN_01011

112. Glucuronate isomerase (D-glucuronate) (GUI1), EC 5.3.1.12
   D-Glucuronate <=> D-Fructuronate  (cytosol)
   Genes: BIPGIN_01013

113. Alcohol dehydrogenase (methanol) (ALCD1), EC 1.1.1.244
   Methanol + Nicotinamide adenine dinucleotide <=> Formaldehyde + H+ + Nicotinamide adenine dinucleotide - reduced  (cytosol)
   Genes: BIPGIN_04289

114. 2-oxopent-4-enoate hydratase (OP4ENH), EC 4.2.1.80
   H2O + 2-Oxopent-4-enoate => 4-Hydroxy-2-oxopentanoate  (cytosol)
   Genes: BIPGIN_02255

115. 4-hydroxy-2-oxopentanoate aldolase (HOPNTAL), EC 4.1.2.n4, 4.1.3.39
   4-Hydroxy-2-oxopentanoate => Acetaldehyde + Pyruvate  (cytosol)

116. Phosphomannomutase (PMANM), EC 5.4.2.8
   D-Mannose 1-phosphate <=> D-Mannose 6-phosphate  (cytosol)
   Genes: BIPGIN_00247 or BIPGIN_00847

117. Mannose 6-phosphate phosphatase (MN6PP)
   H2O + D-Mannose 6-phosphate => D-Mannose + Phosphate  (cytosol)
   Genes: BIPGIN_01367 or BIPGIN_01401 or BIPGIN_03708

118. Propane-1,2-diol:NADP+ 1-oxidoreductase (PPDOy), EC 1.1.1
   H+ + D-Lactaldehyde + Nicotinamide adenine dinucleotide phosphate - reduced => (R)-Propane-1,2-diol + Nicotinamide adenine dinucleotide phosphate  (cytosol)
   Genes: BIPGIN_00481 or BIPGIN_03203

119. Phosphate acetyltransferase (PTA2), EC 2.3.1.222, 2.3.1.8
   Phosphate + Propanoyl-CoA => Coenzyme A + Propanoyl phosphate  (cytosol)
   Genes: BIPGIN_02566

120. L-rhamnose isomerase (RMI), EC 5.3.1.14
   L-Rhamnose <=> L-Rhamnulose  (cytosol)
   Genes: BIPGIN_02491

121. Rhamnulokinase (RMK), EC 2.7.1.5
   ATP + L-Rhamnulose => ADP + H+ + L-Rhamnulose 1-phosphate  (cytosol)
   Genes: BIPGIN_02493

122. Ribulose-5-Phosphate Phosphatase (RU5PP)
   H2O + D-Ribulose 5-phosphate => Phosphate + D-Ribulose  (cytosol)
   Genes: BIPGIN_00871

123. Sucrose hydrolyzing enzyme (SUCR), EC 2.4.1.10, 2.4.1.4, 2.4.1.9, 3.2.1.10, 3.2.1.20, 3.2.1.26, 3.2.1.48
   H2O + Sucrose => D-Fructose + D-Glucose  (cytosol)
   Genes: BIPGIN_00588 or BIPGIN_01099 or BIPGIN_02679

124. Taurine dioxygenase (TAUDO), EC 1.14.11.17
   2-Oxoglutarate + O2 + Taurine => Aminoacetaldehyde + CO2 + H+ + Sulfite + Succinate  (cytosol)
   Genes: BIPGIN_02782

125. UDPglucose 4-epimerase (UDPG4E), EC 5.1.3.2
   UDPglucose <=> UDPgalactose  (cytosol)
   Genes: BIPGIN_00636 or BIPGIN_01151 or BIPGIN_01664 or BIPGIN_02462 or BIPGIN_03017 or BIPGIN_03151

126. Acyl-CoA dehydrogenase (pentanoyl-CoA) (VCOAD)
   Flavin adenine dinucleotide oxidized + Pentanoyl-CoA <=> Flavin adenine dinucleotide reduced + Pent-2-enoyl-CoA  (cytosol)

127. Xylose isomerase (XYLI1), EC 5.3.1.5
   D-Xylose <=> D-Xylulose  (cytosol)
   Genes: BIPGIN_03422 or BIPGIN_04239

128. Xylulokinase (XYLK), EC 2.7.1.17
   ATP + D-Xylulose => ADP + H+ + D-Xylulose 5-phosphate  (cytosol)
   Genes: BIPGIN_03421

129. Ribose 5-phosphate phosphatase (R5PP)
   H2O + Alpha-D-Ribose 5-phosphate => Phosphate + D-Ribose  (cytosol)
   Genes: BIPGIN_00871 or BIPGIN_00997 or BIPGIN_01401

130. Ribokinase (RBK), EC 2.7.1.15
   ATP + D-Ribose => ADP + H+ + Alpha-D-Ribose 5-phosphate  (cytosol)
   Genes: BIPGIN_01430 or BIPGIN_02930

Genes: BIPGIN_01507, BIPGIN_02255, BIPGIN_00698, BIPGIN_03397, BIPGIN_04093, BIPGIN_01239, BIPGIN_02266, BIPGIN_04289, BIPGIN_00188, BIPGIN_00437, BIPGIN_01040, BIPGIN_02730, BIPGIN_04148, BIPGIN_04241, BIPGIN_04308, BIPGIN_03495, BIPGIN_03919, BIPGIN_04316, BIPGIN_02277, BIPGIN_02729, BIPGIN_04092, BIPGIN_04288, BIPGIN_01384, BIPGIN_03401, BIPGIN_01431, BIPGIN_02275, BIPGIN_02358, BIPGIN_03729, BIPGIN_01301, BIPGIN_02929, BIPGIN_01028, BIPGIN_01651, BIPGIN_00743, BIPGIN_00865, BIPGIN_01399, BIPGIN_02016, BIPGIN_03746, BIPGIN_03747, BIPGIN_04376, BIPGIN_00684, BIPGIN_00702, BIPGIN_03935, BIPGIN_04495, BIPGIN_01199, BIPGIN_01333, BIPGIN_01334, BIPGIN_01335, BIPGIN_02254, BIPGIN_00691, BIPGIN_00831, BIPGIN_02930, BIPGIN_00260, BIPGIN_00871, BIPGIN_01401, BIPGIN_01367, BIPGIN_01099, BIPGIN_02679, BIPGIN_00433, BIPGIN_01197, BIPGIN_00209, BIPGIN_00712, BIPGIN_00997, BIPGIN_04637, BIPGIN_02267, BIPGIN_03250, BIPGIN_01496, BIPGIN_00351, BIPGIN_00784, BIPGIN_02409, BIPGIN_03708, BIPGIN_00682, BIPGIN_01262, BIPGIN_00480, BIPGIN_01494, BIPGIN_01499, BIPGIN_02302, BIPGIN_04240, BIPGIN_03901, BIPGIN_03622, BIPGIN_01008, BIPGIN_03092, BIPGIN_00340, BIPGIN_01013, BIPGIN_01404, BIPGIN_01959, BIPGIN_02197, BIPGIN_00686, BIPGIN_02093, BIPGIN_02421, BIPGIN_02118, BIPGIN_03395, BIPGIN_03887, BIPGIN_04052, BIPGIN_02412, BIPGIN_04027, BIPGIN_01417, BIPGIN_01817, BIPGIN_02474, BIPGIN_03203, BIPGIN_01721, BIPGIN_03883, BIPGIN_04053, BIPGIN_00325, BIPGIN_01237, BIPGIN_04626, BIPGIN_00928, BIPGIN_04627, BIPGIN_04628, BIPGIN_01011, BIPGIN_04506, BIPGIN_00588, BIPGIN_00796, BIPGIN_01635, BIPGIN_02550, BIPGIN_02536, BIPGIN_02596, BIPGIN_02591, BIPGIN_02592, BIPGIN_02594, BIPGIN_02595, BIPGIN_02593, BIPGIN_01320, BIPGIN_02561, BIPGIN_02562, BIPGIN_01191, BIPGIN_01379, BIPGIN_02354, BIPGIN_00247, BIPGIN_00847, BIPGIN_02568, BIPGIN_00481, BIPGIN_02566, BIPGIN_01430, BIPGIN_01303, BIPGIN_01302, BIPGIN_02491, BIPGIN_02493, BIPGIN_02782, BIPGIN_01221, BIPGIN_02656, BIPGIN_00780, BIPGIN_01157, BIPGIN_00779, BIPGIN_01190, BIPGIN_01223, BIPGIN_02092, BIPGIN_02185, BIPGIN_00636, BIPGIN_01151, BIPGIN_01664, BIPGIN_02462, BIPGIN_03017, BIPGIN_03151, BIPGIN_03422, BIPGIN_04239, BIPGIN_03421